One subsystem of alpha_day_rs (Subasree514/Flux_Simulations), a genome-scale metabolic model of an organism or community that the file does not name: 10 reactions.

1. ATPPHOSPHORIBOSYLTRANS-RXN:NIL, EC 2.4.2.17
   ATP + PRPP => PHOSPHORIBOSYL-ATP + PPi  (plastid)

2. HISTPRATPHYD-RXN:Phosphoribosyl-ATP pyrophosphatase, EC 3.6.1.31
   PHOSPHORIBOSYL-ATP + H2O => PHOSPHORIBOSYL-AMP + PPi + H+  (plastid)

3. HISTCYCLOHYD-RXN:Phosphoribosyl-AMP cyclohydrolase, EC 3.5.4.19
   PHOSPHORIBOSYL-AMP + H2O => PHOSPHORIBOSYL-FORMIMINO-AICAR-P  (plastid)

4. PRIBFAICARPISOM-RXN:N-(5'-phospho-D-ribosylformimino)-5-amino-1-(5''-phosphoribosyl)-4- imidazole carboxamide isomerase, EC 5.3.1.16
   PHOSPHORIBOSYL-FORMIMINO-AICAR-P => PHOSPHORIBULOSYL-FORMIMINO-AICAR-P  (plastid)

5. GLUTAMIDOTRANS-RXN:NIL, EC 2.4.2.-
   L-Glutamine + PHOSPHORIBULOSYL-FORMIMINO-AICAR-P => AICAR + D-ERYTHRO-IMIDAZOLE-GLYCEROL-P + L-Glutamate + H+  (plastid)

6. IMIDPHOSDEHYD-RXN:Imidazoleglycerol-phosphate dehydratase, EC 4.2.1.19
   D-ERYTHRO-IMIDAZOLE-GLYCEROL-P => IMIDAZOLE-ACETOL-P + H2O  (plastid)

7. HISTAMINOTRANS-RXN:Histidinol-phosphate aminotransferase, EC 2.6.1.9
   L-Glutamate + IMIDAZOLE-ACETOL-P => 2-KETOGLUTARATE + L-HISTIDINOL-P  (plastid)

8. HISTIDPHOS-RXN:Histidinol-phosphatase, EC 3.1.3.15
   L-HISTIDINOL-P + H2O => L-Histidinol + Pi  (plastid)

9. HISTOLDEHYD-RXN:Histidinol dehydrogenase, EC 1.1.1.23
   L-Histidinol + NAD => L-Histidinal + NADH + H+  (plastid)

10. HISTALDEHYD-RXN:Histidinol dehydrogenase, EC 1.1.1.23
   L-Histidinal + NAD + H2O => L-Histidine + NADH + 2 H+  (plastid)

Subsystem: L-histidine biosynthesis